# Fluorobenzoate degradation - Mycobacterium tuberculosis KZN 605
KEGG pathway mtz00364
Organism: Mycobacterium tuberculosis KZN 605 (Prokaryotes > Bacteria > Actinomycetota > Mycobacterium)
Genes are placed on KEGG's reference pathway by orthology. The organism may not use every step.
Class: Metabolism > Xenobiotics biodegradation and metabolism

Reactions
5-Fluoromuconolactone => 2-Maleylacetate. 5-Fluoromuconolactone + H2O <=> 2-Maleylacetate + Hydrofluoric acid (R08120, EC 3.1.1.45). Catalysed by carboxymethylenebutenolidase: TBXG_001912, TBXG_001200.
4-Fluoromuconolactone => 2-Maleylacetate. 4-Fluoromuconolactone + H2O <=> 2-Maleylacetate + Hydrofluoric acid (R08121, EC 3.1.1.45). Catalysed by carboxymethylenebutenolidase: TBXG_001912, TBXG_001200.
